Cardiolipin Biosynthesis CL(i-15:0/i-16:0/i-18:0/a-25:0) (PW545853)

Organism: Mus musculus
Category: Metabolic
Propagated by homology from PW466169

Summary:
Cardiolipin (CL) is an important component of the inner mitochondrial membrane where it constitutes about 20% of the total lipid composition. It is essential for the optimal function of numerous enzymes that are involved in mitochondrial energy metabolism (Wikipedia). Cardiolipin biosynthesis occurs mainly in the mitochondria, but there also exists an alternative synthesis route for CDP-diacylglycerol that takes place in the endoplasmic reticulum. This second route may supplement this pathway. All membrane-localized enzymes are coloured dark green in the image. First, dihydroxyacetone phosphate (or glycerone phosphate) from glycolysis is used by the cytosolic enzyme glycerol-3-phosphate dehydrogenase [NAD(+)] to synthesize sn-glycerol 3-phosphate. Second, the mitochondrial outer membrane enzyme glycerol-3-phosphate acyltransferase esterifies an acyl-group to the sn-1 position of sn-glycerol 3-phosphate to form 1-acyl-sn-glycerol 3-phosphate (lysophosphatidic acid or LPA). Third, the enzyme 1-acyl-sn-glycerol-3-phosphate acyltransferase converts LPA into phosphatidic acid (PA or 1,2-diacyl-sn-glycerol 3-phosphate) by esterifying an acyl-group to the sn-2 position of the glycerol backbone. PA is then transferred to the inner mitochondrial membrane to continue cardiolipin synthesis. Fourth, magnesium-dependent phosphatidate cytidylyltransferase catalyzes the conversion of PA into CDP-diacylglycerol. Fifth, CDP-diacylglycerol--glycerol-3-phosphate 3-phosphatidyltransferase synthesizes phosphatidylglycerophosphate (PGP). Sixth, phosphatidylglycerophosphatase and protein-tyrosine phosphatase dephosphorylates PGP to form phosphatidylglycerol (PG). Last, cardiolipin synthase catalyzes the synthesis of cardiolipin by transferring a phosphatidyl group from a second CDP-diacylglycerol to PG. It requires a divalent metal cation cofactor.

Proteins:
Glycerol-3-phosphate dehydrogenase [NAD(+)], cytoplasmic (Gpd1, P13707); Glycerol-3-phosphate dehydrogenase [NAD(+)], cytoplasmic (Gpd1, Q5DTS5); 1-Acyl-sn-glycerol-3-phosphate acyltransferase epsilon (Agpat5, Q9D1E8); 1-acyl-sn-glycerol-3-phosphate acyltransferase epsilon (Agpat5, Q8CGN6); Phosphatidate cytidylyltransferase 2 (Cds2, Q99L43); Phosphatidate cytidylyltransferase 2 (Cds2, Q6NSU1); CDP-diacylglycerol--glycerol-3-phosphate 3-phosphatidyltransferase, mitochondrial (Pgs1, Q8BHF7); CDP-diacylglycerol--glycerol-3-phosphate 3-phosphatidyltransferase, mitochondrial (Pgs1, Q8R4R7); Phosphatidylglycerophosphatase and protein-tyrosine phosphatase 1 (Ptpmt1, Q66GT5); Phosphatidylglycerophosphatase and protein-tyrosine phosphatase 1 (Ptpmt1, Q9D622); Glycerol-3-phosphate acyltransferase; Cardiolipin synthase

Genes in the diagram:
Gpam, Crls1

Metabolites:
CDP-DG(i-15:0/i-16:0); CDP-DG(i-18:0/a-25:0); Coenzyme A; Cytidine monophosphate; Cytidine triphosphate; Dihydroxyacetone phosphate; Glycerol 3-phosphate; Hydrogen Ion; Isohexadecanoyl-CoA; Isopentadecanoyl-CoA; LysoPA(i-15:0/0:0); NAD; NADH; PG(16:0/16:0); Phosphate; Pyrophosphate; Water

Reactions among these elements:
1. Dihydroxyacetone phosphate + NADH => Glycerol 3-phosphate + NAD; enzyme: Glycerol-3-phosphate dehydrogenase [NAD(+)], cytoplasmic (Gpd1)
2. Isopentadecanoyl-CoA + Glycerol 3-phosphate => Coenzyme A + LysoPA(i-15:0/0:0); enzyme: Glycerol-3-phosphate acyltransferase